One subsystem of Generated by homology with MetaCyc database (JunGeng/Microbiota-D3), a genome-scale metabolic model of Acidaminococcus intestini: 4 reactions and 2 genes.

1. homoisocitrate hydro-lyase;cis-homoaconitate hydratase, EC 4.2.1.36
   (1R,2S)-homoisocitrate <-> cis-homoaconitate + H2O  (system)
   Genes: NQ562_RS06015 [WP_014128438.1]

2. threo-isohomocitrate dehydrogenase;homo-isocitrate dehydrogenase;homoisocitrate dehydrogenase, EC 1.1.1.87, 1.1.1.286
   (1R,2S)-homoisocitrate + NAD+ -> 2-oxoadipate + CO2 + NADH  (system)
   Genes: WP_014128488.1

3. threo-iso(homo)3citrate dehydrogenase
   (-)threo-iso(homo)3citrate + NAD+ -> CO2 + 2-oxosuberate + NADH  (system)
   Genes: WP_014128488.1

4. threo-iso(homo)2citrate dehydrogenase
   (-)threo-iso(homo)2citrate + NAD+ -> CO2 + 2-oxopimelate + NADH  (system)
   Genes: WP_014128488.1

Genes: NQ562_RS06015, WP_014128488.1

Subsystem: coenzyme B biosynthesis